DNA replication - Chryseobacterium sp. POL2
KEGG pathway chrp03030
Organism: Chryseobacterium sp. POL2 (Prokaryotes > Bacteria > Bacteroidota > Chryseobacterium)
The steps and any description are KEGG's general ones. This genome's genes are matched to them by orthology.
Only part of this genome's gene assignments is listed here.
Class: Genetic Information Processing > Replication and repair

A complex network of interacting proteins and enzymes is required for DNA replication. Generally, DNA replication follows a multistep enzymatic pathway. At the DNA replication fork, a DNA helicase (DnaB or MCM complex) precedes the DNA synthetic machinery and unwinds the duplex parental DNA in cooperation with the SSB or RPA. On the leading strand, replication occurs continuously in a 5 to 3 direction, whereas on the lagging strand, DNA replication occurs discontinuously by synthesis and joining of short Okazaki fragments. In prokaryotes, the leading strand replication apparatus consists of a DNA polymerase (pol III core), a sliding clamp (beta), and a clamp loader (gamma delta complex). The DNA primase (DnaG) is needed to form RNA primers. Normally, during replication of the lagging-strand DNA template, an RNA primer is removed either by an RNase H or by the 5 to 3 exonuclease activity of DNA pol I, and the DNA ligase joins the Okazaki fragments. In eukaryotes, three DNA polymerases (alpha, delta, and epsilon) have been identified. DNA primase forms a permanent complex with DNA polymerase alpha. PCNA and RFC function as a clamp and a clamp loader. FEN 1 and RNase H1 remove the RNA from the Okazaki fragments and DNA ligase I joins the DNA.

Genes:
ligA (G6R40_00775): DNA ligase (NAD+) [K01972; EC 6.5.1.2]
dnaB (G6R40_10605): replicative DNA helicase [K02314; EC 5.6.2.3]
dnaG (G6R40_00655): DNA primase [K02316; EC 2.7.7.101]
polA (G6R40_04145): DNA polymerase I [K02335; EC 2.7.7.7]
dnaE (G6R40_06590): DNA polymerase III subunit alpha [K02337; EC 2.7.7.7]
G6R40_08345: DNA polymerase III subunit alpha [K02337; EC 2.7.7.7]
dnaN (G6R40_05115): DNA polymerase III subunit beta [K02338; EC 2.7.7.7]
holA (G6R40_03175): DNA polymerase III subunit delta [K02340; EC 2.7.7.7]
G6R40_10475: 3'-5' exonuclease [K02342; EC 2.7.7.7]
dnaX (G6R40_14390): DNA polymerase III subunit gamma/tau [K02343; EC 2.7.7.7]
G6R40_00275: single-stranded DNA-binding protein [K03111]
rnhA (G6R40_10610): ribonuclease HI [K03469; EC 3.1.26.4]
